One subsystem of AGORA 1.03 Methyloversatilis universalis Fam50001, a genome-scale metabolic model of Methyloversatilis universalis Fam50001: 18 reactions and 26 genes.

- L-aspartate(1-) + ATP → 4-Phospho-L-aspartate + ADP in the cytosol. aspartate kinase, irreversible, encoded by g.216519.CDS.1466 or g.216519.CDS.3440.
- L-Aspartate 4-semialdehyde + Nicotinamide adenine dinucleotide phosphate + hydrogenphosphate ⇌ 4-Phospho-L-aspartate + proton + Nicotinamide adenine dinucleotide phosphate - reduced in the cytosol. aspartate-semialdehyde dehydrogenase (EC 1.2.1.11), encoded by g.216519.CDS.421 or g.216519.CDS.421.
- Choline sulfate + Water → Choline + proton + sulfate in the cytosol. Choline sulfate sulfohydrolase (EC 3.1.6.6), encoded by g.216519.CDS.2465.
- Choline + Nicotinamide adenine dinucleotide → betaine aldehyde + proton + Nicotinamide adenine dinucleotide - reduced in the cytosol. choline dehydrogenase (EC 1.1.1, 1.1.1.1), encoded by g.216519.CDS.1120 or g.216519.CDS.2192 or g.216519.CDS.3518.
- proton + 3-hydroxypyruvate + Nicotinamide adenine dinucleotide - reduced ⇌ D-glycerate + Nicotinamide adenine dinucleotide in the cytosol. glycerate dehydrogenase, encoded by g.216519.CDS.946 or g.216519.CDS.946 or g.216519.CDS.1480 or g.216519.CDS.946.
- proton + 3-hydroxypyruvate + Nicotinamide adenine dinucleotide phosphate - reduced ⇌ D-glycerate + Nicotinamide adenine dinucleotide phosphate in the cytosol. Glycerate dehydrogenase (NADP), encoded by g.216519.CDS.946 or g.216519.CDS.946.
- L-homoserine + Nicotinamide adenine dinucleotide ⇌ L-Aspartate 4-semialdehyde + proton + Nicotinamide adenine dinucleotide - reduced in the cytosol. homoserine dehydrogenase (NADH), encoded by g.216519.CDS.1393 or g.216519.CDS.1393.
- L-homoserine + Nicotinamide adenine dinucleotide phosphate ⇌ L-Aspartate 4-semialdehyde + proton + Nicotinamide adenine dinucleotide phosphate - reduced in the cytosol. homoserine dehydrogenase (NADPH) (EC 1.1.1.3), encoded by g.216519.CDS.1393 or g.216519.CDS.1393.
- ATP + L-homoserine → ADP + proton + O-phosphonato-L-homoserine(2-) in the cytosol. homoserine kinase (EC 2.7.1.39), encoded by g.216519.CDS.3377.
- Water + O-phosphonato-L-homoserine(2-) → hydrogenphosphate + L-threonine in the cytosol. Threonine Synthase (EC 4.2.3.1), encoded by g.216519.CDS.1141.
- L-threonine → 2-Oxobutanoate + Ammonium in the cytosol. L-Threonine Deaminase (EC 4.3.1.19), encoded by g.216519.CDS.2537.
- 3-phosphonatooxypyruvate(3-) + L-glutamate(1-) → 2-Oxoglutarate + O-Phospho-L-serine in the cytosol. Phosphoserine Transaminase (EC 2.6.1.52), encoded by g.216519.CDS.286 or g.216519.CDS.254.
- Water + O-Phospho-L-serine → hydrogenphosphate + L-serine in the cytosol. Phosphoserine Phosphatase (L-Serine) (EC 3.1.3.3), encoded by g.216519.CDS.162 or g.216519.CDS.632.
- L-serine + 5,6,7,8-Tetrahydrofolate ⇌ Glycine + Water + 5,10-Methylenetetrahydrofolate in the cytosol. Glycine Hydroxymethyltransferase, Reversible (EC 2.1.2.1), encoded by g.216519.CDS.1825.
- Glycine + proton + Lipoylprotein → S-Aminomethyldihydrolipoylprotein + carbon dioxide in the cytosol. glycine-cleavage complex (EC 1.4.4.2), encoded by g.216519.CDS.2815.
- S-Aminomethyldihydrolipoylprotein + 5,6,7,8-Tetrahydrofolate → Dihydrolipolprotein + 5,10-Methylenetetrahydrofolate + Ammonium in the cytosol. glycine cleavage complex (EC 2.1.2.10), encoded by ((g.216519.CDS.2509 or g.216519.CDS.3636) and g.216519.CDS.1642) or g.216519.CDS.950.
- Dihydrolipolprotein + Nicotinamide adenine dinucleotide → proton + Lipoylprotein + Nicotinamide adenine dinucleotide - reduced in the cytosol. glycine-cleavage complex (EC 1.8.1.4), encoded by g.216519.CDS.3715 or (g.216519.CDS.2815 and g.216519.CDS.1642) or (g.216519.CDS.1642 and unknown genes.
- Water + O2 + Sarcosine → formaldehyde + Glycine + Hydrogen peroxide in the cytosol. sarcosine oxidase (EC 1.5.3.1), encoded by g.216519.CDS.2139 and g.216519.CDS.2469.

Subsystem: Glycine, serine, alanine, and threonine metabolism